KBase model GCF_000507245.1: genome-scale metabolic model of Salinispira pacifica

The model has 1056 reactions, 993 metabolites and 616 genes. Metabolites by compartment: cytosol 900, extracellular space 93.
The model file names no subsystems; reactions are grouped by the subsystem or pathway that their identifiers have in BiGG, VMH, KEGG or MetaCyc, so a group may be only a fragment of its pathway.

Subsystems (reactions, genes):
- Reactions with no subsystem: 194, 174
- Exchange and demand reactions: 95, 0
- Glycerophospholipid metabolism: 79, 12
- Transport: 51, 48
- Purine metabolism: 50, 44
- Pyrimidine metabolism: 45, 31
- Transport, Inner Membrane: 38, 42
- Porphyrin and chlorophyll metabolism: 24, 9
- Fatty acid biosynthesis: 21, 26
- Arginine and proline metabolism: 20, 16
- Glycine, serine and threonine metabolism: 20, 25
- Phenylalanine, tyrosine and tryptophan biosynthesis: 18, 14
- Lipopolysaccharide biosynthesis: 18, 0
- Fatty acid elongation: 17, 5
- Glycolysis / Gluconeogenesis: 16, 21
- Cysteine and methionine metabolism: 14, 16
- Nicotinate and nicotinamide metabolism: 14, 14
- Amino sugar and nucleotide sugar metabolism: 14, 18
- Folate biosynthesis: 13, 6
- Alanine, aspartate and glutamate metabolism: 13, 17
- Histidine metabolism: 12, 12
- Ubiquinone and other terpenoid-quinone biosynthesis: 12, 5
- Citrate cycle (TCA cycle): 11, 11
- Pentose phosphate pathway: 11, 11
- Starch and sucrose metabolism: 10, 15
- Pantothenate and CoA biosynthesis: 10, 5
- Valine, leucine and isoleucine degradation: 10, 6
- Lipopolysaccharide Biosynthesis / Recycling: 10, 0
- Terpenoid backbone biosynthesis: 9, 6
- Riboflavin metabolism: 9, 7
- Pyruvate metabolism: 9, 10
- Peptidoglycan biosynthesis: 7, 4
- One carbon pool by folate: 7, 4
- Lysine biosynthesis: 7, 3
- Inorganic Ion Transport and Metabolism: 6, 13
- Streptomycin biosynthesis: 6, 3
- Valine, leucine and isoleucine biosynthesis: 6, 6
- Galactose metabolism: 6, 9
- Thiamine metabolism: 5, 1
- Pentose and glucuronate interconversions: 4, 3
- Oxidative Phosphorylation: 4, 6
- Vitamin B6 metabolism: 4, 5
- Fatty Acid Degradation: 4, 5
- Glyoxylate and dicarboxylate metabolism: 4, 5
- beta-Alanine metabolism: 4, 4
- Butanoate metabolism: 4, 12
- Carotenoid biosynthesis: 3, 1
- Phenylalanine metabolism: 3, 5
- Propanoate metabolism: 3, 4
- Lysine degradation: 3, 2
- Fructose and mannose metabolism: 3, 4
- D-Glutamine and D-glutamate metabolism: 3, 2
- Transport, extracellular: 3, 2
- Cofactor and Prosthetic Group Biosynthesis: 3, 1
- Glycerolipid metabolism: 3, 5
- Cysteine Metabolism: 2, 3
- Alternate Carbon Metabolism: 2, 4
- Taurine and hypotaurine metabolism: 2, 3
- Transport, Vacuolar: 2, 1
- Carbon fixation in photosynthetic organisms: 2, 2
- Sulfur metabolism: 2, 1
- superpathway of chorismate metabolism: 2, 1
- Citric Acid Cycle: 2, 1
- Glutathione metabolism: 2, 4
- D-Alanine metabolism: 2, 1
- aerobic respiration I (cytochrome c): 2, 3
- long-chain fatty acid activation: 2, 8
- Valine, leucine, and isoleucine metabolism: 2, 1
- Lipid A-core biosynthesis (E. coli K-12): 2, 0
- S-adenosyl-L-methionine cycle I: 1, 1
- (aminomethyl)phosphonate degradation: 1, 1
- Purine and Pyrimidine Biosynthesis: 1, 2
- Cyanoamino acid metabolism: 1, 1
- Teichoic acid biosynthesis: 1, 1
- superpathway of phospholipid biosynthesis I (bacteria): 1, 1
- Peptidoglycan Metabolism: 1, 1
- Synthesis and degradation of ketone bodies: 1, 2
- Lipoic acid metabolism: 1, 1
- superoxide radicals degradation: 1, 1
- Methane metabolism: 1, 1
- Nitrogen metabolism: 1, 1
- rubber biosynthesis: 1, 2
- heterolactic fermentation: 1, 1
- superpathway of methylglyoxal degradation: 1, 1
- ophiobolin F biosynthesis: 1, 1
- enterobacterial common antigen biosynthesis: 1, 1
- Quinone Biosynthesis: 1, 1
- L-methionine salvage from L-homocysteine: 1, 1
- Central Metabolism: 1, 3
- Carbon fixation pathways in prokaryotes: 1, 1
- superpathway of cytosolic glycolysis (plants), pyruvate dehydrogenase and TCA cycle: 1, 3
- Channel-type facilitator: 1, 4
- Nucleotide Metabolism: 1, 1
- Aminobenzoate degradation: 1, 1
- superpathway of histidine, purine, and pyrimidine biosynthesis: 1, 2
- Biotin metabolism: 1, 1
- Transport, Outer Membrane Porin: 1, 2
- Fatty acid activation: 1, 8
- Threonine and Lysine Metabolism: 1, 0
- Toluene degradation: 1, 0
- L-lysine biosynthesis I: 1, 0
- superpathway of branched chain amino acid biosynthesis: 1, 0
- Fatty acid synthesis: 1, 0
- Lipids: 1, 0
- superpathway of (Kdo)2-lipid A biosynthesis: 1, 0

Biomass reaction GramNegativeBiomass auto biomass: 35.5403 H2O + 40.1102 ATP + 0.00309647 NAD + 0.00309647 NADP + 0.00309647 CoA + 0.00309647 FAD + 0.00309647 Pyridoxal phosphate + 0.00309647 S-Adenosyl-L-methionine + 0.219088 L-Glutamate + 0.00309647 Heme + 0.00309647 Mn2+ + 0.50987 Glycine + 0.00309647 Zn2+ + 0.427934 L-Alanine + 0.135407 GTP + 0.285438 L-Lysine + 0.200831 L-Aspartate + 0.00309647 GSH + 0.00309647 Sulfate + 0.246697 L-Arginine + 0.0841036 CTP + 0.219088 L-Glutamine + 0.179456 L-Serine + 0.00309647 TPP + 0.00309647 Cu2+ + 0.127801 L-Methionine + 0.0908319 UTP + 0.00309647 Ca2+ + 0.0472019 L-Tryptophan + 0.154519 L-Phenylalanine + 0.120677 L-Tyrosine + 0.0761465 L-Cysteine + 0.00309647 Tetrahydrofolate + 0.00309647 Cl- + 0.375389 L-Leucine + 0.0154116 dATP + 0.00309647 Putrescine + 0.0792636 L-Histidine + 0.184355 L-Proline + 0.200831 L-Asparagine + 0.00309647 Co2+ + 0.352233 L-Valine + 0.211073 L-Threonine + 0.00309647 Calomide + 0.00309647 10-Formyltetrahydrofolate + 0.00309647 K+ + 0.00309647 Riboflavin + 0.0166291 dGTP + 0.00309647 Mg + 0.00309647 Spermidine + 0.241799 L-Isoleucine + 0.00309647 5-Methyltetrahydrofolate + 0.0166291 dCTP + 0.0154116 TTP + 0.00309647 Siroheme + 0.0250106 Bactoprenyl diphosphate + 0.00309647 Fe2+ + 0.00309647 fe3 + 0.00309647 ACP + 0.00309647 2-Demethylmenaquinone 8 + 0.0250106 core oligosaccharide lipid A + 0.00309647 Menaquinone 8 + 0.010648 phosphatidylethanolamine dioctadecanoyl + 0.010648 Phosphatidylglycerol dioctadecanoyl + 0.00309647 Ubiquinone-8 + 0.0250106 Peptidoglycan polymer (n subunits) + 0.010648 Diisoheptadecanoylphosphatidylethanolamine + 0.010648 Dianteisoheptadecanoylphosphatidylethanolamine + 0.010648 Diisoheptadecanoylphosphatidylglycerol + 0.010648 Dianteisoheptadecanoylphosphatidylglycerol + 0.010648 Stearoylcardiolipin (B. subtilis) + 0.010648 Isoheptadecanoylcardiolipin (B. subtilis) + 0.010648 Anteisoheptadecanoylcardiolipin (B. subtilis) + Protein biosynthesis + DNA replication + RNA transcription => 40 ADP + 39.9969 Phosphate + 0.4846 PPi + 40 H+ + 0.00309647 Dimethylbenzimidazole + 0.00309647 Cobinamide + Biomass + 0.00309647 apo-ACP + 0.0250106 Peptidoglycan polymer (n-1 subunits)